Transport, Outer Membrane Porin in Escherichia coli O176:H45 (genome 2810408.4) (part 1 of 2)
Subsystem of BiGGr 2810408_4, a genome-scale metabolic model of Escherichia coli O176:H45 (genome 2810408.4). It holds 268 reactions and 8 genes.
The model file names no subsystems; reactions are grouped by the subsystem or pathway that their identifiers have in BiGG, VMH, KEGG or MetaCyc, so a group may be only a fragment of its pathway.

1. meso-2,6-Diaminoheptanedioate transport via diffusion (extracellular to periplasm) (26DAHtex)
   meso-2,6-diaminopimelic acid dizwitterion [extracellular space] ⇌ meso-2,6-diaminopimelic acid dizwitterion [periplasm]
   Genes: GBDBDDFG_03524 or GBDBDDFG_02784 or GBDBDDFG_02393 or GBDBDDFG_01506

2. 3-hydroxycinnamic acid transport via diffusion (extracellular to periplasm) (HCINNMtex)
   trans-3-coumarate [extracellular space] ⇌ trans-3-coumarate [periplasm]
   Genes: GBDBDDFG_03524 or GBDBDDFG_02784 or GBDBDDFG_02393 or GBDBDDFG_01506

3. 3-(3-hydroxyphenyl)propionate transport via diffusion (extracellular to periplasm) (HPPPNtex)
   3-(3-hydroxyphenyl)propanoate [extracellular space] ⇌ 3-(3-hydroxyphenyl)propanoate [periplasm]
   Genes: GBDBDDFG_02784 or GBDBDDFG_02393 or GBDBDDFG_01506 or GBDBDDFG_03524

4. Acetate transport via diffusion (extracellular to periplasm) (ACtex)
   acetate [extracellular space] ⇌ acetate [periplasm]
   Genes: GBDBDDFG_03524 or GBDBDDFG_02784 or GBDBDDFG_02393 or GBDBDDFG_01506

5. acetaldehyde transport via diffusion (extracellular to periplasm) (ACALDtex)
   acetaldehyde [extracellular space] ⇌ acetaldehyde [periplasm]
   Genes: GBDBDDFG_03524 or GBDBDDFG_02784 or GBDBDDFG_02393 or GBDBDDFG_01506

6. N-acetyl-D-mannosamine transport via diffusion (extracellular to periplasm) (ACMANAtex)
   N-acetyl-D-mannosamine [extracellular space] ⇌ N-acetyl-D-mannosamine [periplasm]
   Genes: GBDBDDFG_01506 or GBDBDDFG_03524 or GBDBDDFG_02784 or GBDBDDFG_02393

7. L-glutamate transport via diffusion (extracellular to periplasm) (GLUtex)
   L-glutamate(1-) [extracellular space] ⇌ L-glutamate(1-) [periplasm]
   Genes: GBDBDDFG_03524 or GBDBDDFG_02784 or GBDBDDFG_02393 or GBDBDDFG_01506

8. Glycine transport via diffusion (extracellular to periplasm) (GLYtex)
   glycine [extracellular space] ⇌ glycine [periplasm]
   Genes: GBDBDDFG_03524 or GBDBDDFG_02784 or GBDBDDFG_02393 or GBDBDDFG_01506

9. Glyceraldehyde transport via diffusion (extracellular to periplasm) (GLYALDtex)
   D-glyceraldehyde [extracellular space] ⇌ D-glyceraldehyde [periplasm]
   Genes: GBDBDDFG_03524 or GBDBDDFG_02784 or GBDBDDFG_02393 or GBDBDDFG_01506

10. Glycine betaine transport via diffusion (extracellular to periplasm) (GLYBtex)
   glycine betaine [extracellular space] ⇌ glycine betaine [periplasm]
   Genes: GBDBDDFG_03524 or GBDBDDFG_02784 or GBDBDDFG_02393 or GBDBDDFG_01506

11. glycerol transport via diffusion (extracellular to periplasm) (GLYCtex)
   glycerol [extracellular space] ⇌ glycerol [periplasm]
   Genes: GBDBDDFG_03524 or GBDBDDFG_02784 or GBDBDDFG_02393 or GBDBDDFG_01506

12. Glycerol-3-phosphate transport via diffusion (extracellular to periplasm) (GLYC3Ptex)
   sn-glycerol 3-phosphate(2-) [extracellular space] ⇌ sn-glycerol 3-phosphate(2-) [periplasm]
   Genes: GBDBDDFG_03524 or GBDBDDFG_02784 or GBDBDDFG_02393 or GBDBDDFG_01506

13. glycolate transport via diffusion (extracellular to periplasm) (GLYCLTtex)
   glycolate [extracellular space] ⇌ glycolate [periplasm]
   Genes: GBDBDDFG_03524 or GBDBDDFG_02784 or GBDBDDFG_02393 or GBDBDDFG_01506

14. GTP transport via diffusion (extracellular to periplasm) (GTPtex)
   GTP(4-) [extracellular space] ⇌ GTP(4-) [periplasm]
   Genes: GBDBDDFG_02393 or GBDBDDFG_01506 or GBDBDDFG_03524 or GBDBDDFG_02784

15. proton transport via diffusion (extracellular to periplasm) (Htex)
   hydron [extracellular space] ⇌ hydron [periplasm]
   Genes: GBDBDDFG_03524 or GBDBDDFG_02784 or GBDBDDFG_02393 or GBDBDDFG_01506

16. hydrogen transport via diffusion (extracellular to periplasm) (H2tex)
   dihydrogen [extracellular space] ⇌ dihydrogen [periplasm]
   Genes: GBDBDDFG_03524 or GBDBDDFG_02784 or GBDBDDFG_02393 or GBDBDDFG_01506

17. H2O transport via diffusion (extracellular to periplasm) (H2Otex)
   water [extracellular space] ⇌ water [periplasm]
   Genes: GBDBDDFG_02421 or GBDBDDFG_02756 or GBDBDDFG_01506 or GBDBDDFG_03524 or GBDBDDFG_02393 or GBDBDDFG_02784

18. 1,5-Diaminopentane transport via diffusion (extracellular to periplasm) (DAPtex)
   cadaverine(2+) [extracellular space] ⇌ cadaverine(2+) [periplasm]
   Genes: GBDBDDFG_03524 or GBDBDDFG_02784 or GBDBDDFG_02393 or GBDBDDFG_01506

19. (S)-Propane-1,2-diol transport via diffusion (extracellular to periplasm) (12PPDStex)
   (S)-propane-1,2-diol [extracellular space] ⇌ (S)-propane-1,2-diol [periplasm]
   Genes: GBDBDDFG_03524 or GBDBDDFG_02784 or GBDBDDFG_02393 or GBDBDDFG_01506

20. 2-dehydro-3-deoxy-D-gluconate transport via diffusion (extracellular to periplasm) (DDGLCNtex)
   2-dehydro-3-deoxy-D-gluconate [extracellular space] ⇌ 2-dehydro-3-deoxy-D-gluconate [periplasm]
   Genes: GBDBDDFG_03524 or GBDBDDFG_02784 or GBDBDDFG_02393 or GBDBDDFG_01506

21. D-galacturonate transport via diffusion (extracellular to periplasm) (GALURtex)
   aldehydo-D-galacturonate [extracellular space] ⇌ aldehydo-D-galacturonate [periplasm]
   Genes: GBDBDDFG_03524 or GBDBDDFG_02784 or GBDBDDFG_02393 or GBDBDDFG_01506

22. D-galactose transport via diffusion (extracellular to periplasm) (GALtex)
   alpha-D-galactose [extracellular space] ⇌ alpha-D-galactose [periplasm]
   Genes: GBDBDDFG_03524 or GBDBDDFG_02784 or GBDBDDFG_02393 or GBDBDDFG_01506

23. D-galactarte transport via diffusion (extracellular to periplasm) (GALCTtex)
   galactarate(2-) [extracellular space] ⇌ galactarate(2-) [periplasm]
   Genes: GBDBDDFG_03524 or GBDBDDFG_02784 or GBDBDDFG_02393 or GBDBDDFG_01506

24. D-galactonate transport via diffusion (extracellular to periplasm) (GALCTNtex)
   D-galactonate [extracellular space] ⇌ D-galactonate [periplasm]
   Genes: GBDBDDFG_03524 or GBDBDDFG_02784 or GBDBDDFG_02393 or GBDBDDFG_01506

25. Galactitol transport via diffusion (extracellular to periplasm) (GALTtex)
   galactitol [extracellular space] ⇌ galactitol [periplasm]
   Genes: GBDBDDFG_03524 or GBDBDDFG_02784 or GBDBDDFG_02393 or GBDBDDFG_01506

26. D-glucosamine transport via diffusion (extracellular to periplasm) (GAMtex)
   2-ammonio-2-deoxy-D-glucopyranose [extracellular space] ⇌ 2-ammonio-2-deoxy-D-glucopyranose [periplasm]
   Genes: GBDBDDFG_03524 or GBDBDDFG_02784 or GBDBDDFG_02393 or GBDBDDFG_01506

27. gamma-butyrobetaine transport via diffusion (extracellular to periplasm) (GBBTNtex)
   4-(trimethylammonio)butanoate [extracellular space] ⇌ 4-(trimethylammonio)butanoate [periplasm]
   Genes: GBDBDDFG_03524 or GBDBDDFG_02784 or GBDBDDFG_02393 or GBDBDDFG_01506

28. Indole transport via diffusion (extracellular to periplasm) (INDOLEtex)
   3H-indole [extracellular space] ⇌ 3H-indole [periplasm]
   Genes: GBDBDDFG_03524 or GBDBDDFG_02784 or GBDBDDFG_02393 or GBDBDDFG_01506

29. L-lactate transport via diffusion (extracellular to periplasm) (L_LACtex)
   (S)-lactate [extracellular space] ⇌ (S)-lactate [periplasm]
   Genes: GBDBDDFG_02784 or GBDBDDFG_02393 or GBDBDDFG_01506 or GBDBDDFG_03524

30. L-histidine transport via diffusion (extracellular to periplasm) (HIStex)
   L-histidine zwitterion [extracellular space] ⇌ L-histidine zwitterion [periplasm]
   Genes: GBDBDDFG_03524 or GBDBDDFG_02784 or GBDBDDFG_02393 or GBDBDDFG_01506

31. Hexanoate transport via diffusion (extracellular to periplasm) (HXAtex)
   hexanoate [extracellular space] ⇌ hexanoate [periplasm]
   Genes: GBDBDDFG_03524 or GBDBDDFG_02784 or GBDBDDFG_02393 or GBDBDDFG_01506

32. Hypoxanthine transport via diffusion (extracellular to periplasm) (HYXNtex)
   hypoxanthine [extracellular space] ⇌ hypoxanthine [periplasm]
   Genes: GBDBDDFG_01506 or GBDBDDFG_03524 or GBDBDDFG_02784 or GBDBDDFG_02393

33. L-idonate transport via diffusion (extracellular to periplasm) (IDONtex)
   L-idonate [extracellular space] ⇌ L-idonate [periplasm]
   Genes: GBDBDDFG_03524 or GBDBDDFG_02784 or GBDBDDFG_02393 or GBDBDDFG_01506

34. L-isoleucine transport via diffusion (extracellular to periplasm) (ILEtex)
   L-isoleucine zwitterion [extracellular space] ⇌ L-isoleucine zwitterion [periplasm]
   Genes: GBDBDDFG_03524 or GBDBDDFG_02784 or GBDBDDFG_02393 or GBDBDDFG_01506

35. inositol transport via diffusion (extracellular to periplasm) (INSTtex)
   myo-inositol [extracellular space] ⇌ myo-inositol [periplasm]
   Genes: GBDBDDFG_03524 or GBDBDDFG_02784 or GBDBDDFG_02393 or GBDBDDFG_01506

36. potassium transport via diffusion (extracellular to periplasm) (Ktex)
   potassium(1+) [extracellular space] ⇌ potassium(1+) [periplasm]
   Genes: GBDBDDFG_03524 or GBDBDDFG_02784 or GBDBDDFG_02393 or GBDBDDFG_01506

37. D-glucarate transport via diffusion (extracellular to periplasm) (GLCRtex)
   D-glucarate(2-) [extracellular space] ⇌ D-glucarate(2-) [periplasm]
   Genes: GBDBDDFG_03524 or GBDBDDFG_02784 or GBDBDDFG_02393 or GBDBDDFG_01506

38. D-gluconate transport via diffusion (extracellular to periplasm) (GLCNtex)
   D-gluconate [extracellular space] ⇌ D-gluconate [periplasm]
   Genes: GBDBDDFG_03524 or GBDBDDFG_02784 or GBDBDDFG_02393 or GBDBDDFG_01506

39. D-glucuronat transport via diffusion (extracellular to periplasm) (GLCURtex)
   D-glucopyranuronate [extracellular space] ⇌ D-glucopyranuronate [periplasm]
   Genes: GBDBDDFG_03524 or GBDBDDFG_02784 or GBDBDDFG_02393 or GBDBDDFG_01506

40. L-glutamine transport via diffusion (extracellular to periplasm) (GLNtex)
   L-glutamine [extracellular space] ⇌ L-glutamine [periplasm]
   Genes: GBDBDDFG_02784 or GBDBDDFG_02393 or GBDBDDFG_01506 or GBDBDDFG_03524

41. oxygen transport via diffusion (extracellular to periplasm) (O2tex)
   dioxygen [extracellular space] ⇌ dioxygen [periplasm]
   Genes: GBDBDDFG_03524 or GBDBDDFG_02784 or GBDBDDFG_02393 or GBDBDDFG_01506

42. Octanoate transport via diffusion (extracellular to periplasm) (OCTAtex)
   octanoate [extracellular space] ⇌ octanoate [periplasm]
   Genes: GBDBDDFG_03524 or GBDBDDFG_02784 or GBDBDDFG_02393 or GBDBDDFG_01506

43. D-lactate transport via diffusion (extracellular to periplasm) (D_LACtex)
   (R)-lactate [extracellular space] ⇌ (R)-lactate [periplasm]
   Genes: GBDBDDFG_03524 or GBDBDDFG_02784 or GBDBDDFG_02393 or GBDBDDFG_01506

44. ornithine transport via diffusion (extracellular to periplasm) (ORNtex)
   L-ornithinium(1+) [extracellular space] ⇌ L-ornithinium(1+) [periplasm]
   Genes: GBDBDDFG_03524 or GBDBDDFG_02784 or GBDBDDFG_02393 or GBDBDDFG_01506

45. fructoselysine transporter via diffusion (extracellular) (FRULYStex)
   fructosyllysine(1+) [extracellular space] ⇌ fructosyllysine(1+) [periplasm]
   Genes: GBDBDDFG_03524 or GBDBDDFG_02784 or GBDBDDFG_02393 or GBDBDDFG_01506

46. glucose transport via diffusion (extracellular to periplasm) (GLCtex)
   D-glucopyranose [extracellular space] → D-glucopyranose [periplasm]
   Genes: GBDBDDFG_04096

47. L-aspartate transport via diffusion (extracellular to periplasm) (ASPtex)
   L-aspartate(1-) [extracellular space] ⇌ L-aspartate(1-) [periplasm]
   Genes: GBDBDDFG_03524 or GBDBDDFG_02784 or GBDBDDFG_02393 or GBDBDDFG_01506

48. L-phenylalanine transport via diffusion (extracellular to periplasm) (PHEtex)
   L-phenylalanine zwitterion [extracellular space] ⇌ L-phenylalanine zwitterion [periplasm]
   Genes: GBDBDDFG_03524 or GBDBDDFG_02784 or GBDBDDFG_02393 or GBDBDDFG_01506

49. phosphate transport via diffusion (extracellular to periplasm) (PItex)
   hydrogenphosphate [extracellular space] ⇌ hydrogenphosphate [periplasm]
   Genes: GBDBDDFG_03524 or GBDBDDFG_02784 or GBDBDDFG_02393 or GBDBDDFG_01506

50. L-rhamnose transport via diffusion (extracellular to periplasm) (RMNtex)
   L-rhamnopyranose [extracellular space] ⇌ L-rhamnopyranose [periplasm]
   Genes: GBDBDDFG_03524 or GBDBDDFG_01506 or GBDBDDFG_02784 or GBDBDDFG_02393

51. Lactose transport via diffusion (extracellular to periplasm) (LCTStex)
   lactose [extracellular space] ⇌ lactose [periplasm]
   Genes: GBDBDDFG_03524 or GBDBDDFG_02784 or GBDBDDFG_02393 or GBDBDDFG_01506

52. L-leucine transport via diffusion (extracellular to periplasm) (LEUtex)
   L-leucine zwitterion [extracellular space] ⇌ L-leucine zwitterion [periplasm]
   Genes: GBDBDDFG_03524 or GBDBDDFG_02784 or GBDBDDFG_02393 or GBDBDDFG_01506

53. L-lysine transport via diffusion (extracellular to periplasm) (LYStex)
   L-lysinium(1+) [extracellular space] ⇌ L-lysinium(1+) [periplasm]
   Genes: GBDBDDFG_03524 or GBDBDDFG_02784 or GBDBDDFG_02393 or GBDBDDFG_01506

54. L-Lyxose transport via diffusion (extracellular to periplasm) (LYXtex)
   L-lyxopyranose [extracellular space] ⇌ L-lyxopyranose [periplasm]
   Genes: GBDBDDFG_03524 or GBDBDDFG_02784 or GBDBDDFG_02393 or GBDBDDFG_01506

55. D-mannose transport via diffusion (extracellular to periplasm) (MANtex)
   D-mannopyranose [extracellular space] ⇌ D-mannopyranose [periplasm]
   Genes: GBDBDDFG_03524 or GBDBDDFG_02784 or GBDBDDFG_02393 or GBDBDDFG_01506

56. Mannose 6-phosphate transport via diffusion (extracellular to periplasm) (MAN6Ptex)
   alpha-D-mannose 6-phosphate(2-) [extracellular space] ⇌ alpha-D-mannose 6-phosphate(2-) [periplasm]
   Genes: GBDBDDFG_01506 or GBDBDDFG_03524 or GBDBDDFG_02784 or GBDBDDFG_02393

57. melibiose transport via diffusion (extracellular to periplasm) (MELIBtex)
   melibiose [extracellular space] ⇌ melibiose [periplasm]
   Genes: GBDBDDFG_03524 or GBDBDDFG_02784 or GBDBDDFG_02393 or GBDBDDFG_01506

58. Dimethyl sulfoxide transport via diffusion (extracellular to periplasm) (DMSOtex)
   dimethyl sulfoxide [extracellular space] ⇌ dimethyl sulfoxide [periplasm]
   Genes: GBDBDDFG_03524 or GBDBDDFG_02784 or GBDBDDFG_02393 or GBDBDDFG_01506

59. D-fructose transport via diffusion (extracellular to periplasm) (FRUtex)
   beta-D-fructofuranose [extracellular space] ⇌ beta-D-fructofuranose [periplasm]
   Genes: GBDBDDFG_03524 or GBDBDDFG_02784 or GBDBDDFG_02393 or GBDBDDFG_01506

60. L-fucose transport via diffusion (extracellular to periplasm) (FUCtex)
   alpha-L-fucose [extracellular space] ⇌ alpha-L-fucose [periplasm]
   Genes: GBDBDDFG_03524 or GBDBDDFG_02784 or GBDBDDFG_02393 or GBDBDDFG_01506

61. Fumarate transport via diffusion (extracellular to periplasm) (FUMtex)
   fumarate(2-) [extracellular space] ⇌ fumarate(2-) [periplasm]
   Genes: GBDBDDFG_03524 or GBDBDDFG_02784 or GBDBDDFG_02393 or GBDBDDFG_01506

62. iron (II) transport via diffusion (extracellular to periplasm) (FE2tex)
   iron(2+) [extracellular space] ⇌ iron(2+) [periplasm]
   Genes: GBDBDDFG_02393 or GBDBDDFG_01506 or GBDBDDFG_03524 or GBDBDDFG_02784

63. NMN transport via diffusion (extracellular to periplasm) (NMNtex)
   NMN(-) [extracellular space] ⇌ NMN(-) [periplasm]
   Genes: GBDBDDFG_03524 or GBDBDDFG_02784 or GBDBDDFG_02393 or GBDBDDFG_01506

64. nitrite transport via diffusion (extracellular to periplasm) (NO2tex)
   nitrite [extracellular space] ⇌ nitrite [periplasm]
   Genes: GBDBDDFG_03524 or GBDBDDFG_02784 or GBDBDDFG_02393 or GBDBDDFG_01506

65. 23cAMP transport via diffusion (extracellular to periplasm) (23CAMPtex)
   2',3'-cyclic AMP(1-) [extracellular space] ⇌ 2',3'-cyclic AMP(1-) [periplasm]
   Genes: GBDBDDFG_03524 or GBDBDDFG_02784 or GBDBDDFG_02393 or GBDBDDFG_01506

66. 23cCMP transport via diffusion (extracellular to periplasm) (23CCMPtex)
   2',3'-cyclic CMP(1-) [extracellular space] ⇌ 2',3'-cyclic CMP(1-) [periplasm]
   Genes: GBDBDDFG_03524 or GBDBDDFG_02784 or GBDBDDFG_02393 or GBDBDDFG_01506

67. 23cUMP transport via diffusion (extracellular to periplasm) (23CUMPtex)
   2',3'-cyclic UMP(1-) [extracellular space] ⇌ 2',3'-cyclic UMP(1-) [periplasm]
   Genes: GBDBDDFG_03524 or GBDBDDFG_02784 or GBDBDDFG_02393 or GBDBDDFG_01506

68. 23cGMP transport via diffusion (extracellular to periplasm) (23CGMPtex)
   2',3'-cyclic GMP(1-) [extracellular space] ⇌ 2',3'-cyclic GMP(1-) [periplasm]
   Genes: GBDBDDFG_03524 or GBDBDDFG_02784 or GBDBDDFG_02393 or GBDBDDFG_01506

69. 3AMP transport via diffusion (extracellular to periplasm) (3AMPtex)
   3'-AMP(2-) [extracellular space] ⇌ 3'-AMP(2-) [periplasm]
   Genes: GBDBDDFG_03524 or GBDBDDFG_02784 or GBDBDDFG_02393 or GBDBDDFG_01506

70. 3CMP transport via diffusion (extracellular to periplasm) (3CMPtex)
   3'-CMP(2-) [extracellular space] ⇌ 3'-CMP(2-) [periplasm]
   Genes: GBDBDDFG_03524 or GBDBDDFG_02784 or GBDBDDFG_02393 or GBDBDDFG_01506

71. GDP transport via diffusion (extracellular to periplasm) (GDPtex)
   GDP(3-) [extracellular space] ⇌ GDP(3-) [periplasm]
   Genes: GBDBDDFG_02784 or GBDBDDFG_02393 or GBDBDDFG_01506 or GBDBDDFG_03524

72. Trimethylamine transport via diffusion (extracellular to periplasm) (TMAtex)
   trimethylammonium [extracellular space] ⇌ trimethylammonium [periplasm]
   Genes: GBDBDDFG_03524 or GBDBDDFG_02784 or GBDBDDFG_02393 or GBDBDDFG_01506

73. Trimethylamine N-oxide transport via diffusion (extracellular to periplasm) (TMAOtex)
   trimethylamine N-oxide [extracellular space] ⇌ trimethylamine N-oxide [periplasm]
   Genes: GBDBDDFG_03524 or GBDBDDFG_02784 or GBDBDDFG_02393 or GBDBDDFG_01506

74. trehalose transport via diffusion (extracellular to periplasm) (TREtex)
   alpha,alpha-trehalose [extracellular space] ⇌ alpha,alpha-trehalose [periplasm]
   Genes: GBDBDDFG_03524 or GBDBDDFG_02784 or GBDBDDFG_02393 or GBDBDDFG_01506

75. L-tryptophan transport via diffusion (extracellular to periplasm) (TRPtex)
   L-tryptophan zwitterion [extracellular space] ⇌ L-tryptophan zwitterion [periplasm]
   Genes: GBDBDDFG_03524 or GBDBDDFG_02784 or GBDBDDFG_02393 or GBDBDDFG_01506

76. Pantothenate transport via diffusion (extracellular to periplasm) (PNTOtex)
   (R)-pantothenate [extracellular space] ⇌ (R)-pantothenate [periplasm]
   Genes: GBDBDDFG_03524 or GBDBDDFG_02784 or GBDBDDFG_02393 or GBDBDDFG_01506

77. L-tyrosine transport via diffusion (extracellular to periplasm) (TYRtex)
   L-tyrosine [extracellular space] ⇌ L-tyrosine [periplasm]
   Genes: GBDBDDFG_03524 or GBDBDDFG_02784 or GBDBDDFG_02393 or GBDBDDFG_01506

78. uracil transport via diffusion (extracellular to periplasm) (URAtex)
   uracil [extracellular space] ⇌ uracil [periplasm]
   Genes: GBDBDDFG_03524 or GBDBDDFG_02784 or GBDBDDFG_02393 or GBDBDDFG_01506

79. Urea transport via diffusion (extracellular to periplasm) (UREAtex)
   carbamimidic acid [extracellular space] ⇌ carbamimidic acid [periplasm]
   Genes: GBDBDDFG_03524 or GBDBDDFG_02784 or GBDBDDFG_02393 or GBDBDDFG_01506

80. ethanesulfonate transport via diffusion (extracellular to periplasm) (ETHSO3tex)
   ethanesulfonate [extracellular space] ⇌ ethanesulfonate [periplasm]
   Genes: GBDBDDFG_03524 or GBDBDDFG_02784 or GBDBDDFG_02393 or GBDBDDFG_01506

81. butanesulfonate transport via diffusion (extracellular to periplasm) (BUTSO3tex)
   butane-1-sulfonate [extracellular space] ⇌ butane-1-sulfonate [periplasm]
   Genes: GBDBDDFG_03524 or GBDBDDFG_02784 or GBDBDDFG_02393 or GBDBDDFG_01506

82. lipoate transport via diffusion (extracellular to periplasm) (LIPOtex)
   (R)-lipoic acid [extracellular space] ⇌ (R)-lipoic acid [periplasm]
   Genes: GBDBDDFG_02393 or GBDBDDFG_01506 or GBDBDDFG_02784 or GBDBDDFG_03524

83. L-valine transport via diffusion (extracellular to periplasm) (VALtex)
   L-valine zwitterion [extracellular space] ⇌ L-valine zwitterion [periplasm]
   Genes: GBDBDDFG_03524 or GBDBDDFG_02784 or GBDBDDFG_02393 or GBDBDDFG_01506

84. xanthine transport via diffusion (extracellular to periplasm) (XANtex)
   7H-xanthine [extracellular space] ⇌ 7H-xanthine [periplasm]
   Genes: GBDBDDFG_03524 or GBDBDDFG_02784 or GBDBDDFG_02393 or GBDBDDFG_01506

85. D-xylose transport via diffusion (extracellular to periplasm) (XYLtex)
   D-xylopyranose [extracellular space] ⇌ D-xylopyranose [periplasm]
   Genes: GBDBDDFG_03524 or GBDBDDFG_02784 or GBDBDDFG_02393 or GBDBDDFG_01506

86. 3-phenylpropionate transport via diffusion (extracellular to periplasm) (PPPNtex)
   3-phenylpropionate [extracellular space] ⇌ 3-phenylpropionate [periplasm]
   Genes: GBDBDDFG_03524 or GBDBDDFG_02784 or GBDBDDFG_02393 or GBDBDDFG_01506

87. 4-aminobutyrate transport via diffusion (extracellular to periplasm) (ABUTtex)
   gamma-aminobutyric acid [extracellular space] ⇌ gamma-aminobutyric acid [periplasm]
   Genes: GBDBDDFG_03524 or GBDBDDFG_02784 or GBDBDDFG_02393 or GBDBDDFG_01506

88. Phosphonate transport via diffusion (extracellular to periplasm) (PPTtex)
   hydrogenphosphite [extracellular space] ⇌ hydrogenphosphite [periplasm]
   Genes: GBDBDDFG_03524 or GBDBDDFG_02784 or GBDBDDFG_02393 or GBDBDDFG_01506

89. beta D-galactose transport via diffusion (extracellular to periplasm) (GALBDtex)
   beta-D-galactose [extracellular space] ⇌ beta-D-galactose [periplasm]
   Genes: GBDBDDFG_01506 or GBDBDDFG_03524 or GBDBDDFG_02784 or GBDBDDFG_02393

90. putrescine transport via diffusion (extracellular to periplasm) (PTRCtex)
   1,4-butanediammonium [extracellular space] ⇌ 1,4-butanediammonium [periplasm]
   Genes: GBDBDDFG_03524 or GBDBDDFG_02784 or GBDBDDFG_02393 or GBDBDDFG_01506

91. pyruvate transport via diffusion (extracellular to periplasm) (PYRtex)
   pyruvate [extracellular space] ⇌ pyruvate [periplasm]
   Genes: GBDBDDFG_03524 or GBDBDDFG_02784 or GBDBDDFG_02393 or GBDBDDFG_01506

92. sulfoaceate transport via diffusion (extracellular to periplasm) (SULFACtex)
   sulfonatoacetate [extracellular space] ⇌ sulfonatoacetate [periplasm]
   Genes: GBDBDDFG_02393 or GBDBDDFG_01506 or GBDBDDFG_03524 or GBDBDDFG_02784

93. D-serine transport via diffusion (extracellular to periplasm) (DSERtex)
   D-serine [extracellular space] ⇌ D-serine [periplasm]
   Genes: GBDBDDFG_03524 or GBDBDDFG_02784 or GBDBDDFG_02393 or GBDBDDFG_01506

94. L-serine transport via diffusion (extracellular to periplasm) (SERtex)
   L-serine [extracellular space] ⇌ L-serine [periplasm]
   Genes: GBDBDDFG_03524 or GBDBDDFG_02784 or GBDBDDFG_02393 or GBDBDDFG_01506

95. nitric oxide transport via diffusion (extracellular to periplasm) (NOtex)
   nitric oxide [extracellular space] ⇌ nitric oxide [periplasm]
   Genes: GBDBDDFG_03524 or GBDBDDFG_02784 or GBDBDDFG_02393 or GBDBDDFG_01506

96. nitrious oxide transport via diffusion (extracellular to periplasm) (N2Otex)
   dinitrogen oxide [extracellular space] ⇌ dinitrogen oxide [periplasm]
   Genes: GBDBDDFG_03524 or GBDBDDFG_02784 or GBDBDDFG_02393 or GBDBDDFG_01506

97. phenethylamine transport via diffusion (extracellular to periplasm) (PEAMNtex)
   2-phenylethanaminium [extracellular space] ⇌ 2-phenylethanaminium [periplasm]
   Genes: GBDBDDFG_03524 or GBDBDDFG_02784 or GBDBDDFG_02393 or GBDBDDFG_01506

98. phenethylacetaldehyde transport via diffusion (extracellular to periplasm) (PACALDtex)
   phenylacetaldehyde [extracellular space] ⇌ phenylacetaldehyde [periplasm]
   Genes: GBDBDDFG_03524 or GBDBDDFG_02784 or GBDBDDFG_02393 or GBDBDDFG_01506

99. N-acetyl-D-galactosamine 1-phosphate transport via diffusion (extracellular to periplasm) (ACGAL1Ptex)
   N-acetyl-alpha-D-galactosamine 1-phosphate(2-) [extracellular space] ⇌ N-acetyl-alpha-D-galactosamine 1-phosphate(2-) [periplasm]
   Genes: GBDBDDFG_03524 or GBDBDDFG_02784 or GBDBDDFG_02393 or GBDBDDFG_01506

100. N-acetyl-D-galactosamine transport via diffusion (extracellular to periplasm) (ACGALtex)
   N-acetyl-alpha-D-galactosamine [extracellular space] ⇌ N-acetyl-alpha-D-galactosamine [periplasm]
   Genes: GBDBDDFG_03524 or GBDBDDFG_02784 or GBDBDDFG_02393 or GBDBDDFG_01506

101. D-glucuronate 1-phosphate transport via diffusion (extracellular to periplasm) (GLCUR1Ptex)
   1-phosphonato-alpha-D-glucuronate(3-) [extracellular space] ⇌ 1-phosphonato-alpha-D-glucuronate(3-) [periplasm]
   Genes: GBDBDDFG_03524 or GBDBDDFG_02784 or GBDBDDFG_02393 or GBDBDDFG_01506

102. UDP-D-glucuronate transport via diffusion (extracellular to periplasm) (UDPGLCURtex)
   UDP-alpha-D-glucuronate(3-) [extracellular space] ⇌ UDP-alpha-D-glucuronate(3-) [periplasm]
   Genes: GBDBDDFG_03524 or GBDBDDFG_02784 or GBDBDDFG_02393 or GBDBDDFG_01506

103. isethionate transport via diffusion (extracellular to periplasm) (ISETACtex)
   isethionate [extracellular space] ⇌ isethionate [periplasm]
   Genes: GBDBDDFG_03524 or GBDBDDFG_02784 or GBDBDDFG_02393 or GBDBDDFG_01506

104. UDPglucose transport via diffusion (extracellular to periplasm) (UDPGtex)
   UDP-alpha-D-glucose(2-) [extracellular space] ⇌ UDP-alpha-D-glucose(2-) [periplasm]
   Genes: GBDBDDFG_03524 or GBDBDDFG_02784 or GBDBDDFG_02393 or GBDBDDFG_01506

105. UDPgalactose transport via diffusion (extracellular to periplasm) (UDPGALtex)
   UDP-alpha-D-galactose(2-) [extracellular space] ⇌ UDP-alpha-D-galactose(2-) [periplasm]
   Genes: GBDBDDFG_02784 or GBDBDDFG_02393 or GBDBDDFG_01506 or GBDBDDFG_03524

106. N-acetyl-D-glucosamine 1-phosphate transport via diffusion (extracellular to periplasm) (ACGAM1Ptex)
   N-acetyl-alpha-D-glucosamine 1-phosphate(2-) [extracellular space] ⇌ N-acetyl-alpha-D-glucosamine 1-phosphate(2-) [periplasm]
   Genes: GBDBDDFG_03524 or GBDBDDFG_02784 or GBDBDDFG_02393 or GBDBDDFG_01506

107. UDP-N-acetyl-D-glucosamine transport via diffusion (extracellular to periplasm) (UACGAMtex)
   UDP-N-acetyl-alpha-D-glucosamine(2-) [extracellular space] ⇌ UDP-N-acetyl-alpha-D-glucosamine(2-) [periplasm]
   Genes: GBDBDDFG_03524 or GBDBDDFG_02784 or GBDBDDFG_02393 or GBDBDDFG_01506

108. UDP-N-acetyl-D-galactosamine transport via diffusion (extracellular to periplasm) (UDPACGALtex)
   UDP-N-acetyl-alpha-D-galactosamine(2-) [extracellular space] ⇌ UDP-N-acetyl-alpha-D-galactosamine(2-) [periplasm]
   Genes: GBDBDDFG_03524 or GBDBDDFG_02784 or GBDBDDFG_02393 or GBDBDDFG_01506

109. Cyanide transport via diffusion (extracellular to periplasm) (CYANtex)
   hydrogen cyanide [extracellular space] ⇌ hydrogen cyanide [periplasm]
   Genes: GBDBDDFG_03524 or GBDBDDFG_02784 or GBDBDDFG_02393 or GBDBDDFG_01506

110. sulfite transport via diffusion (extracellular to periplasm) (SO3tex)
   sulfite [extracellular space] ⇌ sulfite [periplasm]
   Genes: GBDBDDFG_03524 or GBDBDDFG_02784 or GBDBDDFG_02393 or GBDBDDFG_01506

111. Thiocyanate transport via diffusion (extracellular to periplasm) (TCYNTtex)
   thiocyanate [extracellular space] ⇌ thiocyanate [periplasm]
   Genes: GBDBDDFG_03524 or GBDBDDFG_02784 or GBDBDDFG_02393 or GBDBDDFG_01506

112. L-methionine S-oxide diffusion (extracellular) (METSOX1tex)
   L-methionine (S)-S-oxide [extracellular space] ⇌ L-methionine (S)-S-oxide [periplasm]
   Genes: GBDBDDFG_03524 or GBDBDDFG_02784 or GBDBDDFG_02393 or GBDBDDFG_01506

113. L-methionine R-oxide diffusion (extracellular) (METSOX2tex)
   L-methionine (R)-S-oxide [extracellular space] ⇌ L-methionine (R)-S-oxide [periplasm]
   Genes: GBDBDDFG_03524 or GBDBDDFG_02784 or GBDBDDFG_02393 or GBDBDDFG_01506

114. 3UMP transport via diffusion (extracellular to periplasm) (3UMPtex)
   3'-UMP(2-) [extracellular space] ⇌ 3'-UMP(2-) [periplasm]
   Genes: GBDBDDFG_03524 or GBDBDDFG_02784 or GBDBDDFG_02393 or GBDBDDFG_01506

115. methanesulfonate transport via diffusion (extracellular to periplasm) (MSO3tex)
   methanesulfonate [extracellular space] ⇌ methanesulfonate [periplasm]
   Genes: GBDBDDFG_03524 or GBDBDDFG_02784 or GBDBDDFG_02393 or GBDBDDFG_01506

116. 3GMP transport via diffusion (extracellular to periplasm) (3GMPtex)
   guanosine 3'-monophosphate(2-) [extracellular space] ⇌ guanosine 3'-monophosphate(2-) [periplasm]
   Genes: GBDBDDFG_03524 or GBDBDDFG_02784 or GBDBDDFG_02393 or GBDBDDFG_01506

117. sulfate transport via diffusion (extracellular to periplasm) (SO4tex)
   sulfate [extracellular space] ⇌ sulfate [periplasm]
   Genes: GBDBDDFG_03524 or GBDBDDFG_02784 or GBDBDDFG_02393 or GBDBDDFG_01506

118. dopamine transport via diffusion (extracellular to periplasm) (DOPAtex)
   dopaminium(1+) [extracellular space] ⇌ dopaminium(1+) [periplasm]
   Genes: GBDBDDFG_03524 or GBDBDDFG_02784 or GBDBDDFG_02393 or GBDBDDFG_01506

119. 4-hydroxyphenylacetaldehyde transport via diffusion (extracellular to periplasm) (4HOXPACDtex)
   (4-hydroxyphenyl)acetaldehyde [extracellular space] ⇌ (4-hydroxyphenyl)acetaldehyde [periplasm]
   Genes: GBDBDDFG_03524 or GBDBDDFG_02784 or GBDBDDFG_02393 or GBDBDDFG_01506

120. spermidine transport via diffusion (extracellular to periplasm) (SPMDtex)
   spermidine(3+) [extracellular space] ⇌ spermidine(3+) [periplasm]
   Genes: GBDBDDFG_01506 or GBDBDDFG_03524 or GBDBDDFG_02784 or GBDBDDFG_02393

121. ethanolamine transport via diffusion (extracellular) (ETHAtex)
   ethanolaminium(1+) [extracellular space] ⇌ ethanolaminium(1+) [periplasm]
   Genes: GBDBDDFG_03524 or GBDBDDFG_02784 or GBDBDDFG_02393 or GBDBDDFG_01506

122. glycerophosphserine transport via diffusion (extracellular to periplasm) (G3PStex)
   sn-glycero-3-phosphoserine(1-) [extracellular space] ⇌ sn-glycero-3-phosphoserine(1-) [periplasm]
   Genes: GBDBDDFG_03524 or GBDBDDFG_02784 or GBDBDDFG_02393 or GBDBDDFG_01506

123. succinate transport via diffusion (extracellular to periplasm) (SUCCtex)
   succinate(2-) [extracellular space] ⇌ succinate(2-) [periplasm]
   Genes: GBDBDDFG_03524 or GBDBDDFG_02784 or GBDBDDFG_02393 or GBDBDDFG_01506

124. sucrose transport transport via diffusion (extracellular to periplasm) (SUCRtex)
   sucrose [extracellular space] ⇌ sucrose [periplasm]
   Genes: GBDBDDFG_03524 or GBDBDDFG_02784 or GBDBDDFG_02393 or GBDBDDFG_01506

125. Glycerol-2-phosphate transport via diffusion (extracellular to periplasm) (GLYC2Ptex)
   glycerol 2-phosphate(2-) [extracellular space] ⇌ glycerol 2-phosphate(2-) [periplasm]
   Genes: GBDBDDFG_03524 or GBDBDDFG_02784 or GBDBDDFG_02393 or GBDBDDFG_01506

126. phospho-L-serine transport via diffusion (extracellular to periplasm) (PSERtex)
   O-phosphonato-L-serine(2-) [extracellular space] ⇌ O-phosphonato-L-serine(2-) [periplasm]
   Genes: GBDBDDFG_03524 or GBDBDDFG_02784 or GBDBDDFG_02393 or GBDBDDFG_01506

127. Tartrate transport via diffusion (extracellular to periplasm) (TARTRtex)
   L-tartrate(2-) [extracellular space] ⇌ L-tartrate(2-) [periplasm]
   Genes: GBDBDDFG_03524 or GBDBDDFG_02784 or GBDBDDFG_02393 or GBDBDDFG_01506

128. Ribose 5-phosphate transport via diffusion (extracellular to periplasm) (R5Ptex)
   D-ribofuranose 5-phosphate(2-) [extracellular space] ⇌ D-ribofuranose 5-phosphate(2-) [periplasm]
   Genes: GBDBDDFG_03524 or GBDBDDFG_02784 or GBDBDDFG_02393 or GBDBDDFG_01506

129. phospho-L-threonine transport via diffusion (extracellular to periplasm) (THRPtex)
   O-phosphonato-L-threonine(2-) [extracellular space] ⇌ O-phosphonato-L-threonine(2-) [periplasm]
   Genes: GBDBDDFG_03524 or GBDBDDFG_02784 or GBDBDDFG_02393 or GBDBDDFG_01506

130. phopho-L-tyrosine transport via diffusion (extracellular to periplasm) (TYRPtex)
   O(4)-phosphonatotyrosine(2-) [extracellular space] ⇌ O(4)-phosphonatotyrosine(2-) [periplasm]
   Genes: GBDBDDFG_03524 or GBDBDDFG_02784 or GBDBDDFG_02393 or GBDBDDFG_01506

131. taurine transport via diffusion (extracellular to periplasm) (TAURtex)
   taurine [extracellular space] ⇌ taurine [periplasm]
   Genes: GBDBDDFG_03524 or GBDBDDFG_02784 or GBDBDDFG_02393 or GBDBDDFG_01506

132. L-threonine transport via diffusion (extracellular to periplasm) (THRtex)
   L-threonine zwitterion [extracellular space] ⇌ L-threonine zwitterion [periplasm]
   Genes: GBDBDDFG_03524 or GBDBDDFG_02784 or GBDBDDFG_02393 or GBDBDDFG_01506

133. thymidine transport via diffusion (extracellular to periplasm) (THMDtex)
   thymidine [extracellular space] ⇌ thymidine [periplasm]
   Genes: GBDBDDFG_03524 or GBDBDDFG_02784 or GBDBDDFG_02393 or GBDBDDFG_01506

134. citrate transport via diffusion (extracellular to periplasm) (CITtex)
   citrate(3-) [extracellular space] ⇌ citrate(3-) [periplasm]
   Genes: GBDBDDFG_03524 or GBDBDDFG_02784 or GBDBDDFG_02393 or GBDBDDFG_01506